One subsystem of Citrus_sinensis_SEED_model (dengxiao01/model_contorl), a genome-scale metabolic model of Citrus sinensis: 3 reactions and 2 genes.
The model file names no subsystems; reactions are grouped by the subsystem or pathway that their identifiers have in BiGG, VMH, KEGG or MetaCyc, so a group may be only a fragment of its pathway.

reaction | equation | compartment | EC | gene rule | PMID
L asparagine hydro lyase 3 cyanoalanine forming m0 | L-Asparagine <=> H2O + L-3-Cyanoalanine | mitochondria_0 | 4.2.1.65 | orange1.1g019166m | -
3-Cyano-L-alanine aminohydrolase | 2 H2O + L-3-Cyanoalanine => NH3 + L-Aspartate | mitochondria_0 | 3.5.5.4 | orange1.1g019166m | -
L-cysteine hydrogen-sulfide-lyase (adding HCN) | L-Cysteine + HCN <=> H+ + H2S + L-3-Cyanoalanine | mitochondria_0 | 4.4.1.9 | orange1.1g021775m | -

Subsystem: Cyanoamino acid metabolism